1122984.13 (emmamglass/PATHGENN): Reactions with no subsystem
Organism: Prevotella intermedia ATCC 25611 = DSM 20706
76 reactions and 70 genes.
Gene identifiers with a prefix, such as this:HZT40_01845, appear to be sequence matches in KEGG and can belong to other species.

1. Udp-N-Acetyl-D-Galactosamine:D-Glucuronyl-N-Acetyl-1,3-Beta-D-Galactosaminylproteoglycan Beta-1,4-N-Acetylgalactosaminyltransferase, EC 2.4.1.175
   D-Glucuronyl-N-acetyl-1,3-beta-D-galactosaminylproteoglycan + UDP-N-acetyl-D-galactosamine <-> N-Acetyl-beta-D-galactosaminyl-1,4-beta-D-glucuronyl-N-acetyl-1,3- beta-D-galactosaminylproteoglycan + UDP  (cytosol)
   Genes: this:HZT40_01845 or this:HZT40_01820 or ag:BAC00523

2. 2-oxoglutarate synthase, EC 1.2.7.3
   Succinyl-CoA + CO2 + H+ + Reducedferredoxin <-> 2-Oxoglutarate + CoA + Oxidizedferredoxin  (cytosol)
   Genes: pit:PIN17_A1365 or pit:PIN17_A0727 or pfus:ADJ77_03670 or pit:PIN17_A1364 or pit:PIN17_A1363 or pit:PIN17_A0728

3. (FeFe)-hydrogenase, EC 1.12.7.2, 1.12.99.-
   2 H+ + 2 Reducedferredoxin <-> 2 Oxidizedferredoxin + H2  (cytosol)
   Genes: atm:ANT_22050 or mfo:Metfor_0144

4. rxn41598_c, EC 1.18.6.2
   40 H2O + 40 ATP + N2 + 12 Reduced-ferredoxins <-> 40 ADP + 40 Phosphate + 2 NH3 + 26 H+ + 3 H2 + 12 Oxidized-ferredoxins  (cytosol)

5. Alpha-Amylase, Amy3, Putative / 1,4-Alpha-D-Glucan Glucanohydrolase, Putative, EC 3.2.1.1
   Starch <-> Dextrin  (cytosol)
   Genes: gct:GC56T3_2854 or pit:PIN17_A1290 or pit:PIN17_A0177

6. UDP-N-acetyl-D-glucosamine:protein-O-beta-N-acetyl-D-glucosaminyl transferase, EC 2.4.1.255
   UDP-N-acetylglucosamine + [Protein]-L-serine <-> [Protein]-3-O-(N-acetyl-D-glucosaminyl)-L-serine + UDP  (cytosol)
   Genes: mana:MAMMFC1_02625

7. R05617_c
   14 Farnesylfarnesylgeraniol + 37 1-4-Dihydroxy-2-naphthoate <-> 27 CO2 + 14 PPi + 135 H+ + 47 2dmmq7  (cytosol)
   Genes: pit:PIN17_A1490

8. N-Acetylmuramoyl-Ala amidohydrolase, EC 3.5.1.28
   N-Acetylmuramoyl-Ala + H2O <-> N-Acetyl-D-muramoate + L-Alanine  (cytosol)
   Genes: pit:PIN17_A1880 or cno:NT01CX_2157 or afla:FHG64_01435 or bks:BBKW_1259 or btw:BF38_3086 or lys:LBYS11_15145 or aso:SFBmNL_00249

9. Protein biosynthesis
   0.5 L-Alanine + 0.25 L-Arginine + 0.5 L-Asparagine + 0.5 L-Aspartate + 0.05 L-Cysteine + 0.25 L-Glutamine + 0.5 L-Glutamate + 0.5 Glycine + 0.05 L-Histidine + 0.5 L-Isoleucine + 0.5 L-Leucine + 0.5 L-Lysine + 0.25 L-Methionine + 0.5 L-Phenylalanine + 0.25 L-Proline + 0.5 L-Serine + 0.5 L-Threonine + 0.05 L-Tryptophan + 0.25 L-Tyrosine + 0.5 L-Valine + H2O + 20 ATP -> Protein biosynthesis + 20 ADP + 20 Phosphate  (cytosol)

10. Biomass Reaction
   0.4 Protein biosynthesis + 0.15 RNA transcription + 0.05 DNA replication + 0.05 Lipid + 0.2 Cofactor Pool + 20 H2O + 20 ATP -> Biomass + 20 ADP + 20 Phosphate  (cytosol)

11. Dihydrolipoamide Dehydrogenase, EC 1.8.1.4
   Dihydrolipoamide + NAD <-> Lipoamide + NADH + H+  (cytosol)
   Genes: pit:PIN17_A1430

12. 3-Methyl-2-Oxobutanoate:Lipoamide Oxidoreductase(Decarboxylating And Acceptor-2-Methylpropanoylating), EC 1.2.4.4
   3-Methyl-2-oxobutanoate + H+ + Lipoamide -> S-(2-Methylpropionyl)-dihydrolipoamide + CO2  (cytosol)
   Genes: stq:Spith_2022

13. 2-oxoisovalerate dehydrogenase, putative / 3-methyl-2-oxobutanoate dehydrogenase, putative / branched-chain alpha-keto acid dehydrogenase E1 alpha subunit, putative, EC 1.2.4.4
   2-Oxo-3-methylvalerate + H+ + Lipoamide <-> S-(2-Methylbutanoyl)-dihydrolipoamide + CO2  (cytosol)
   Genes: stq:Spith_2022

14. Pled, EC 2.7.7.65
   2 GTP <-> cdiGMP + 2 PPi + 2 H+  (cytosol)
   Genes: tjr:TherJR_1765 or pek:FFJ24_001360 or can:Cyan10605_3168 or gsb:GSUB_10625 or cpi:Cpin_4850 or pdc:CDIF630_00650

15. Phosphodiesterase (Misleading), EC 3.1.4.52
   H2O + cdiGMP <-> 5'-Phosphoguanylyl(3'->5')guanosine + H+  (cytosol)
   Genes: vqi:CCZ37_04540 or vcz:VAB027_2299

16. Monocarboxylic acid amide amidohydrolase, EC 3.5.1.4
   Monocarboxylic acid amide + H2O <-> Carboxylic acid + NH3  (cytosol)
   Genes: lagg:B0E33_10030

17. tRNA-guanine:queuine tRNA-ribosyltransferase, EC 2.4.2.29
   Base Q + tRNA guanine <-> tRNA queuine + Guanine  (cytosol)
   Genes: psf:PSE_3210 or pit:PIN17_A1479

18. 1.3.1.10-RXN, EC 1.3.1.104, 1.3.1.39
   Acyl-[acyl-carrier protein] + NADP <-> trans-2,3-Dehydroacyl-[acyl-carrier protein] + NADPH + H+  (cytosol)
   Genes: pit:PIN17_A1071

19. [enzyme]-S-sulfanylcysteine:tRNA-uridine sulfurtransferase(ATP-hydrolysing), EC 2.8.1.4
   tRNA uridine + C15812 + ATP <-> tRNA containing s2U + C15811 + PPi + AMP  (cytosol)
   Genes: btho:Btheta7330_03208

20. Udp Glucose Nad 6 Oxidoreductase
   UDP-glucose + H2O + NAD -> NADH + 4 H+ + UDPglucuronate  (cytosol)
   Genes: pit:PIN17_A1258

21. Alpha-D-Glucuronate:N-Acetyl-Beta-D-Galactosaminyl-(1->4)-Beta-D-Glucuronosyl-Proteoglycan 3-Beta-Glucuronosyltransferase, EC 2.4.1.226
   N-Acetyl-beta-D-galactosaminyl-(1->4)-beta-D- glucuronosylproteoglycan + UDPglucuronate <-> beta-D-Glucuronosyl-(1->3)-N-acetyl-beta-D-galactosaminyl-(1->4)- beta-D-glucuronosylproteoglycan + UDP  (cytosol)
   Genes: this:HZT40_01845 or this:HZT40_01820 or ag:BAC00523

22. ATP:N-acetyl-D-glucosamine 1-phosphotransferase, EC 2.7.1.162
   ATP + N-Acetyl-beta-D-glucosamine <-> 2-acetamido-2-deoxy-1-O-phosphonato-alpha-D-glucopyranose + ADP + H+  (cytosol)
   Genes: pit:PIN17_A1299 or neo:CYG48_15155

23. Nicotinate Nucleotide Pyrophosphate Phosphoribosyltransferase Carboxylating
   H+ + 5 PRPP + 3 Quinolinate -> 13 CO + 6 PPi + 3 Nicotinate ribonucleotide  (cytosol)
   Genes: pit:PIN17_A1852

24. Hydrogen Sulfide Nadp Oxidoreductase
   3 H2O + NADP + H2S <-> NADPH + 5 H+ + Sulfite  (cytosol)
   Genes: kur:ASO14_1318 or rpc:RPC_0660

25. O3-Acetyl-L-serine acetate-lyase (adding hydrogen sulfide), EC 2.5.1.47, 2.5.1.49
   H2S2O3 + O-Acetyl-L-serine + trdrd <-> Acetate + H+ + Sulfite + L-Cysteine + trdox  (cytosol)
   Genes: pfla:Pflav_073950

26. 3'(2'),5'-BISPHOSPHATE-NUCLEOTIDASE-RXN, EC 3.1.3.7
   H2O + Adenosine 3-5-bisphosphate -> Phosphate + AMP  (cytosol)
   Genes: pit:PIN17_0349 or kst:KSMBR1_2007 or dal:Dalk_2742

27. 4-(phosphonooxy)threonine:NAD oxidoreductase, EC 1.1.1.262
   NAD + 4-(Phosphonooxy)-threonine -> NADH + CO2 + 3-Amino-2-oxopropyl phosphate  (cytosol)
   Genes: pit:PIN17_A1189 or rhj:HZY79_12550

28. CTP:tRNA cytidylyltransferase, EC 2.7.7.72
   tRNA with a 3' cytidine + CTP <-> tRNA with a 3' CC + PPi + H+  (cytosol)
   Genes: gfo:GFO_2283

29. ATP:tRNA adenylyltransferase, EC 2.7.7.72
   tRNA with a 3' CC + ATP <-> tRNA with a 3' CCA end + PPi + H+  (cytosol)
   Genes: gfo:GFO_2283

30. Protein N6 Octanoyl Lysine Sulfur Sulfurtransferase
   2 S + S-Adenosyl-L-methionine + Protein N6-(octanoyl)lysine <-> Protein N6-(lipoyl)lysine + L-Methionine + H+ + 5'-Deoxyadenosine  (cytosol)
   Genes: pit:PIN17_0297

31. dTDPglucose 4-epimerase, EC 5.1.3.2
   dTDPglucose <-> dTDP-galactose  (cytosol)
   Genes: bvs:BARVI_07710 or pit:PIN17_A1184

32. B-Galactosidase, EC 3.2.1.108, 3.2.1.23
   Galactose + D-Glucose -> LACT + H2O  (cytosol)
   Genes: alus:STSP2_02529 or lrs:PX52LOC_03356 or wfu:AXE80_07980

33. Atp:L-Selenomethione S-Adenosyltransferase, EC 2.5.1.6
   H2O + ATP + Selenomethionine <-> Se-Adenosylselenomethionine + Phosphate + PPi + H+  (cytosol)
   Genes: pit:PIN17_A0652

34. Purine-Nucleoside:Phosphate Ribosyltransferase, EC 2.4.2.1
   Purine + Ribose 1-phosphate -> Nebularine + Phosphate  (cytosol)
   Genes: pit:PIN17_A1802

35. Fructokinase, EC 2.7.1.1, 2.7.1.4
   ATP + D-Fructose <-> ADP + H+ + D-fructose-6-phosphate  (cytosol)
   Genes: pit:PIN17_A0136

36. GDP-mannose:GlcA-beta-(1->2)-D-Man-alpha-(1->3)-D-Glc-beta-(1->4)-D-Glc-alpha-1-diphospho-ditrans,octacis-undecaprenol 4-beta-mannosyltransferase, EC 2.4.1.251
   D-GlcA-beta-(1->2)-D-Man-alpha-(1->3)-D-Glc-beta-(1->4)-D-Glc-alpha-1-diphospho-ditrans,octacis-undecaprenol + GDP-mannose <-> D-Man-beta-(1,4)- GlcA-beta-(1,2)-D-Man-alpha-(1,3)-D-Glc-beta-(1,4)-Glc-alpha-1-diphosphoundecaprenol + GDP  (cytosol)
   Genes: mik:FOE78_04005

37. UDP-glucose:ditrans,octacis-undecaprenyl-phosphate glucose phosphotransferase, EC 2.7.8.31
   (2Z,6Z,10Z,14Z,18Z,22Z,26Z,30Z,34E,38E)-3,7,11,15,19,23,27,31,35,39,43-undecamethyltetratetraconta-2,6,10,14,18,22,26,30,34,38,42-undecaen-1-yl phosphate + UDP-glucose <-> alpha-D-Glucopyranosyl-diphospho-ditrans,octacis-undecaprenol + UMP  (cytosol)
   Genes: bbt:BBta_1068

38. protoporphyrinogen oxidase (anaerobic), EC 1.3.3.4
   3 Fumarate + ProtoporphyrinogenIX <-> 3 Succinate + Protoporphyrin  (cytosol)

39. Protoporphyrinogen oxidase, EC 1.3.3.4
   3 O2 + 6 H+ + ProtoporphyrinogenIX <-> 6 H2O + Protoporphyrin  (cytosol)

40. RNA transcription
   0.5 CTP + 0.5 UTP + 2 ATP + 0.5 GTP + H2O -> RNA transcription + 2 ADP + 2 Phosphate + PPi  (cytosol)

41. DNA replication
   dATP + 0.5 dCTP + TTP + 0.5 dGTP + 4 ATP + H2O -> DNA replication + 4 ADP + 4 Phosphate + PPi  (cytosol)

42. rxn40643_c, EC 1.14.14.47
   3 Reduced-flavodoxins + 4 O2 + 2 L-Arginine + 4 H+ <-> 3 Oxidized-flavodoxins + 4 H2O + 2 Citrulline + 2 NO  (cytosol)

43. Nitrite:Nitrite Oxidoreductase, EC 1.7.6.1
   3 Nitrite <-> Nitrate + H2O + H+ + 2 NO  (cytosol)

44. Nitric Oxide,Nad(P)H:Oxygen Oxidoreductase, EC 1.14.12.17
   2 O2 + 2 NO + NADH-P-OR-NOP <-> H+ + 2 Nitrate + NAD(P)+  (cytosol)

45. diacylglycerol kinase (n-C16:0), EC 2.7.1.107
   1,2-Diacyl-sn-glycerol dihexadecanoyl + ATP <-> 1,2-dihexadecanoyl-sn-glycerol 3-phosphate + ADP  (cytosol)

46. CDP-Diacylglycerol pyrophostatase (n-C16:0), EC 3.6.1.26
   CDP-1,2-dihexadecanoylglycerol + H2O <-> CMP + H+ + 1,2-dihexadecanoyl-sn-glycerol 3-phosphate  (cytosol)

47. palmitoyl-1-acylglycerol-3-phosphate O-acyltransferase, EC 2.3.1.51
   Palmitoyl-CoA + 1-hexadecanoyl-sn-glycerol 3-phosphate <-> CoA + 1,2-dihexadecanoyl-sn-glycerol 3-phosphate  (cytosol)

48. Lumped Isoleucine Synthesis, EC 1.1.1.86, 4.2.1.9
   NADPH + H+ + 2-Aceto-2-hydroxybutanoate <-> H2O + NADP + 3MOP  (cytosol)

49. L-lysine:oxygen 6-oxidoreductase (deaminating), EC 1.4.3.20
   H2O + O2 + L-Lysine <-> NH3 + H2O2 + 2-Aminoadipate 6-semialdehyde  (cytosol)

50. myristoyl-UDP-glucosyltransferase (monoglucosyl)
   1,2-Diacyl-sn-glycerol ditetradecanoyl + UDP-glucose <-> UDP + Monoglucosyl-1,2 dimyristoylglycerol  (cytosol)

51. Lipid composition
   0.005 Phosphatidylglycerophosphate ditetradecanoyl + 0.005 Diglucosyl-1,2 dipalmitoylglycerol + 0.005 Diglucosyl-1,2 dimyristoylglycerol + 0.005 Monoglucosyl-1,2 dipalmitoylglycerol + 0.005 Monoglucosyl-1,2 dimyristoylglycerol + 0.005 Phosphatidylglycerophosphate dihexadecanoyl + 0.005 Phosphatidylglycerol dioctadecanoyl -> Lipid  (cytosol)

52. myristoyl-UDP-glucosyltransferase (diglucosyl)
   UDP-glucose + Monoglucosyl-1,2 dimyristoylglycerol <-> UDP + Diglucosyl-1,2 dimyristoylglycerol  (cytosol)

53. diacylglycerol kinase (n-C14:0), EC 2.7.1.107
   ATP + 1,2-Diacyl-sn-glycerol ditetradecanoyl <-> ADP + 1,2-ditetradecanoyl-sn-glycerol 3-phosphate  (cytosol)

54. Phospholipase A1 (phosphatidate, n-C14:0) (periplasm), EC 3.1.1.32
   1,2-ditetradecanoyl-sn-glycerol 3-phosphate + H2O <-> Myristic acid + 2-tetradecanoyl-sn-glycerol 3-phosphate + H+  (cytosol)

55. Lysophospholipase L2 (2-acylglycerophosphotidate, n-C14:0), EC 3.1.1.5
   H2O + 2-tetradecanoyl-sn-glycerol 3-phosphate <-> 2 H+ + Glycerol-3-phosphate + Myristic acid  (cytosol)

56. Glycerol-3-Phosphate: Acyl-Coa Acyltransferase (16:0), EC 2.3.1.15
   H+ + Glycerol-3-phosphate + Palmitoyl-CoA <-> 1-hexadecanoyl-sn-glycerol 3-phosphate + CoA  (cytosol)

57. Phosphatidylglycerol synthase (n-C16:0), EC 2.7.8.5
   CDP-1,2-dihexadecanoylglycerol + Glycerol-3-phosphate <-> Phosphatidylglycerophosphate dihexadecanoyl + CMP  (cytosol)

58. Lysophospholipase L1 (2-acylglycerophosphotidate, n-C18:0) (periplasm), EC 3.1.1.5
   H2O + 1-octadecanoyl-sn-glycerol 3-phosphate <-> H+ + Glycerol-3-phosphate + ocdca  (cytosol)

59. Phosphatidylglycerol synthase (n-C14:0), EC 2.7.8.5
   CDP-1,2-ditetradecanoylglycerol + Glycerol-3-phosphate <-> CMP + Phosphatidylglycerophosphate ditetradecanoyl  (cytosol)

60. Phospholipase A2 (phosphatidate, n-C18:0) (periplasm), EC 3.1.1.4
   H2O + 1,2-dioctadecanoyl-sn-glycerol 3-phosphate <-> ocdca + 1-octadecanoyl-sn-glycerol 3-phosphate + 2 H+  (cytosol)

61. CDP-Diacylglycerol pyrophostatase (n-C14:0), EC 3.6.1.26
   CDP-1,2-ditetradecanoylglycerol + H2O <-> CMP + H+ + 1,2-ditetradecanoyl-sn-glycerol 3-phosphate  (cytosol)

62. Fatty acid oxidation (tetradecanoate)
   6 NADH + PPi + AMP + 7 Acetyl-CoA + 7 H+ + 6 FADH2 -> 6 H2O + ATP + 6 NAD + 7 CoA + 6 FAD + Myristic acid  (cytosol)

63. palmitoyl-UDP-glucosyltransferase (monoglucosyl)
   UDP-glucose + 1,2-Diacyl-sn-glycerol dihexadecanoyl <-> UDP + Monoglucosyl-1,2 dipalmitoylglycerol  (cytosol)

64. palmitoyl-UDP-glucosyltransferase (diglucosyl)
   UDP-glucose + Monoglucosyl-1,2 dipalmitoylglycerol <-> UDP + Diglucosyl-1,2 dipalmitoylglycerol  (cytosol)

65. Aldehyde Dehydrogenase [Nad(P)+], EC 1.2.1.5
   H2O + NADP + 2-methylpropionaldehyde <-> NADPH + 2 H+ + Butyrate  (cytosol)

66. Sodium Pump, EC 3.6.3.9, 7.2.2.l
   2 K+ [extracellular] + H2O [extracellular] + ATP [cytosol] + 3 Na+ [extracellular] <-> 2 K+ [cytosol] + ADP [cytosol] + Phosphate [cytosol] + H+ [cytosol] + 3 Na+ [cytosol]

67. Cofactor Pool
   0.005 Mn2+ + 0.005 Ca2+ + 0.005 Cl- + 0.005 BIOT + 0.005 PAN + 0.005 Pyridoxol + 0.005 Folate + 0.005 Nicotinamide + 0.005 ABEE + 0.005 Riboflavin + 0.005 Thiamin + 0.005 Co2+ + 0.005 Mg + 0.005 Na+ + 0.005 Fe2+ + 0.005 K+ + 0.005 Acetyl-CoA + 0.0005 CoA + 0.0005 FAD + 0.005 NAD + 0.005 NADH + 0.005 NADP + 0.005 NADPH + 0.005 ATP + 0.005 ADP + 0.5 Phosphate + 0.005 PPi + 0.005 GTP + 0.005 GDP -> Cofactor Pool  (cytosol)

68. Fatty acid oxidation (octadecanoate)
   8 NADH + PPi + AMP + 9 Acetyl-CoA + 9 H+ + 8 FADH2 -> 8 H2O + ATP + 8 NAD + 9 CoA + 8 FAD + ocdca  (cytosol)

69. Methylenetetrahydrofolate Reductase 1 (Mthfr1), EC 1.5.1.20, 1.7.99.5
   5-10-Methylenetetrahydrofolate + FADH2 <-> FAD + 5-Methyltetrahydrofolate  (cytosol)

70. Methenyltetrahydrofolate cyclohydrolase, EC 3.5.4.9
   H2O + 5-Methyltetrahydrofolate -> 4 H+ + 10-Formyltetrahydrofolate  (cytosol)

71. FA_Synth
   H2O + 7 ATP + 14 NADPH + 8 Acetyl-CoA + 6 H+ -> 14 NADP + 7 ADP + 7 Phosphate + 8 CoA + Palmitate  (cytosol)

72. ATP:adenylylsulfate 3'-phosphotransferase, EC 2.7.1.25
   Adenylylselenate + ATP <-> 3'-Phosphoadenylylselenate + ADP + H+  (cytosol)
   Genes: nwi:Nwi_2764 or alus:STSP2_00020 or aol:S58_11700 or gal:A0U94_12170 or nde:NIDE0411

73. AMP,sulfite:(acceptor) oxidoreductase, EC 1.8.99.2
   AMP + 2 Cytochrome c3+ + Selenite <-> 2 Cytochrome c2+ + Adenylylselenate  (cytosol)
   Genes: cck:Ccar_10430

74. Cytochrome C Oxidase, EC 1.7.2.1, 1.9.3.1
   O2 + 4 H+ + 4 Cytochrome c2+ <-> 2 H2O + 4 Cytochrome c3+  (cytosol)
   Genes: hhy:Halhy_4875 or buo:BRPE64_ACDS02060

75. cardiolipin hydrolase (periplasm, n-C18:0)
   cardiolipin tetraoctadecanoyl + H2O <-> 1,2-dioctadecanoyl-sn-glycerol 3-phosphate + Phosphatidylglycerol dioctadecanoyl  (cytosol)

76. cardiolipin synthase (periplasmic, n-C18:0)
   2 Phosphatidylglycerol dioctadecanoyl <-> Glycerol + cardiolipin tetraoctadecanoyl  (cytosol)

Genes: nwi:Nwi_2764, alus:STSP2_00020, aol:S58_11700, gal:A0U94_12170, nde:NIDE0411, this:HZT40_01845, this:HZT40_01820, ag:BAC00523, pit:PIN17_A1365, pit:PIN17_A0727, pfus:ADJ77_03670, pit:PIN17_A1364, pit:PIN17_A1363, pit:PIN17_A0728, gct:GC56T3_2854, pit:PIN17_A1290, pit:PIN17_A0177, mana:MAMMFC1_02625, pit:PIN17_A1490, pit:PIN17_A1880, cno:NT01CX_2157, afla:FHG64_01435, bks:BBKW_1259, btw:BF38_3086, lys:LBYS11_15145, aso:SFBmNL_00249, pit:PIN17_A1430, tjr:TherJR_1765, pek:FFJ24_001360, can:Cyan10605_3168, gsb:GSUB_10625, cpi:Cpin_4850, pdc:CDIF630_00650, stq:Spith_2022, lagg:B0E33_10030, psf:PSE_3210, pit:PIN17_A1479, pit:PIN17_A1071, btho:Btheta7330_03208, pit:PIN17_A1258, pit:PIN17_A1299, neo:CYG48_15155, pit:PIN17_A1852, cck:Ccar_10430, kur:ASO14_1318, rpc:RPC_0660, pit:PIN17_0349, kst:KSMBR1_2007, dal:Dalk_2742, pit:PIN17_A1189, rhj:HZY79_12550, atm:ANT_22050, mfo:Metfor_0144, gfo:GFO_2283, vqi:CCZ37_04540, vcz:VAB027_2299, pit:PIN17_0297, bvs:BARVI_07710, pit:PIN17_A1184, alus:STSP2_02529, lrs:PX52LOC_03356, wfu:AXE80_07980, pfla:Pflav_073950, hhy:Halhy_4875, buo:BRPE64_ACDS02060, pit:PIN17_A0652, pit:PIN17_A1802, pit:PIN17_A0136, mik:FOE78_04005, bbt:BBta_1068